One subsystem of P3_G9 (Mvgnu/glyclact), a genome-scale metabolic model of an organism or community that the file does not name: 23 reactions and 19 genes.
The model file names no subsystems; reactions are grouped by the subsystem or pathway that their identifiers have in BiGG, VMH, KEGG or MetaCyc, so a group may be only a fragment of its pathway.

reaction | equation | compartment | EC | gene rule | PMID
L 3 aminoisobutyrate transaminase | L-Alanine + (S)-Methylmalonate semialdehyde ⇌ L-3-Amino-isobutanoate + Pyruvate | cytosol | - | - | -
2-aceto-2-hydroxybutanoate synthase | 2-Oxobutanoate + H+ + Pyruvate → (S)-2-Aceto-2-hydroxybutanoate + CO2 | cytosol | 2.2.1.6 | FAFGDGMC_00059 or FAFGDGMC_01146 or FAFGDGMC_01147 or (FAFGDGMC_01146 and FAFGDGMC_01147) | -
Ketol-acid reductoisomerase (2-Acetolactate) | (S)-2-Aceto-2-hydroxybutanoate + H+ + NADPH ⇌ (R)-2,3-Dihydroxy-3-methylpentanoate + NADP+ | cytosol | 1.1.1.86 | FAFGDGMC_01145 | -
Dihydroxy-acid dehydratase (2,3-dihydroxy-3-methylpentanoate) | (R)-2,3-Dihydroxy-3-methylpentanoate → (S)-3-Methyl-2-oxopentanoate + H2O | cytosol | 4.2.1.9 | FAFGDGMC_01468 or FAFGDGMC_05060 | -
Isoleucine transaminase | 2-Oxoglutarate + L-Isoleucine ⇌ (S)-3-Methyl-2-oxopentanoate + L-Glutamate | cytosol | 2.6.1.42 | FAFGDGMC_00566 | -
Leucine transaminase | 2-Oxoglutarate + L-Leucine ⇌ 4-Methyl-2-oxopentanoate + L-Glutamate | cytosol | 2.6.1.42, 2.6.1.6, 2.6.1.67 | FAFGDGMC_00566 | -
L leucine dehydrogenase | H2O + L-Leucine + NAD+ ⇌ 4-Methyl-2-oxopentanoate + H+ + NADH + Ammonium | cytosol | 1.4.1.9 | FAFGDGMC_03584 | -
Valine transaminase | 2-Oxoglutarate + L-Valine ⇌ 3-Methyl-2-oxobutanoate + L-Glutamate | cytosol | 2.6.1.42, 2.6.1.6 | FAFGDGMC_00566 | -
2-isopropylmalate synthase | 3-Methyl-2-oxobutanoate + Acetyl-CoA + H2O → 3-Carboxy-3-hydroxy-4-methylpentanoate + CoA + H+ | cytosol | 2.3.3.13 | FAFGDGMC_01144 or FAFGDGMC_02846 or FAFGDGMC_05901 | -
2-isopropylmalate hydratase | 2-Isopropylmaleate + H2O ⇌ 3-Carboxy-3-hydroxy-4-methylpentanoate | cytosol | 4.2.1.33 | FAFGDGMC_00599 or FAFGDGMC_00600 or (FAFGDGMC_00599 and FAFGDGMC_00600) | -
Valine dehydrogenase | H2O + NAD+ + L-Valine ⇌ 3-Methyl-2-oxobutanoate + H+ + NADH + Ammonium | cytosol | 1.4.1.23, 1.4.1.9 | FAFGDGMC_03584 | -
Valine-pyruvate aminotransferase | 3-Methyl-2-oxobutanoate + L-Alanine ⇌ Pyruvate + L-Valine | cytosol | 2.6.1.66 | FAFGDGMC_04463 | -
Acetolactate synthase | H+ + 2 Pyruvate → (S)-2-Acetolactate + CO2 | cytosol | 2.2.1.6 | FAFGDGMC_00059 or FAFGDGMC_01146 or FAFGDGMC_01147 or (FAFGDGMC_00059 and FAFGDGMC_01146) or (FAFGDGMC_01146 and FAFGDGMC_01147) | -
Ketol-acid reductoisomerase (2,3-dihydroxy-3-methylbutanoate) | (R)-2,3-Dihydroxy-3-methylbutanoate + NADP+ ⇌ (S)-2-Acetolactate + H+ + NADPH | cytosol | 1.1.1.383, 1.1.1.86 | FAFGDGMC_01145 | -
3-hydroxyisobutyryl-CoA hydrolase | (S)-3-Hydroxyisobutyryl-CoA + H2O → 3-Hydroxy-2-methylpropanoate + CoA + H+ | cytosol | 3.1.2.4 | - | -
Acyl CoA dehydrogenase  isobutyryl CoA | 2 Isobutyryl-CoA + O2 → 2 2-Methylprop-2-enoyl-CoA + 2 H2O | cytosol | 1.3.99.2 | FAFGDGMC_00787 or FAFGDGMC_01573 | -
Dihydroxy-acid dehydratase (2,3-dihydroxy-3-methylbutanoate) | (R)-2,3-Dihydroxy-3-methylbutanoate → 3-Methyl-2-oxobutanoate + H2O | cytosol | 4.2.1.9 | FAFGDGMC_01468 or FAFGDGMC_05060 | -
3-isopropylmalate dehydrogenase | 3-Carboxy-2-hydroxy-4-methylpentanoate + NAD+ → 3-Carboxy-4-methyl-2-oxopentanoate + H+ + NADH | cytosol | 1.1.1.85 | FAFGDGMC_01142 | -
2-Oxo-4-methyl-3-carboxypentanoate decarboxylation | 3-Carboxy-4-methyl-2-oxopentanoate + H+ → 4-Methyl-2-oxopentanoate + CO2 | cytosol | 1.1.1.85 | FAFGDGMC_01142 (can also be spontaneous) | -
3-isopropylmalate dehydratase | 3-Carboxy-2-hydroxy-4-methylpentanoate ⇌ 2-Isopropylmaleate + H2O | cytosol | 4.2.1.33 | FAFGDGMC_00599 or FAFGDGMC_00600 or (FAFGDGMC_00599 and FAFGDGMC_00600) | -
Methylmalonate semialdehyde dehydrogenase | 2-Methyl-3-oxopropanoate + CoA + NAD+ → CO2 + NADH + Propanoyl-CoA | cytosol | 1.2.1.27 | FAFGDGMC_00888 | -
L-threonine deaminase | L-Threonine → 2-Oxobutanoate + Ammonium | cytosol | 4.3.1.19 | FAFGDGMC_01552 | -
Isoleucine biosynthesi step i | 2-Oxobutanoate + Hydroxy ethyl Thiamin diphosphate → (S)-2-Aceto-2-hydroxybutanoate + Thiamine diphosphate | cytosol | - | FAFGDGMC_00059 | -

Subsystem: Valine, leucine, and isoleucine metabolism